PPU_AU1 (Devlin-Moyer/macaw): genome-scale metabolic model of Pseudomonas putida KT2440
File PPU_AU1.sbml in the GitHub repository Devlin-Moyer/macaw.
Model "COBRAModel" (Model Exported from COBRA Toolbox) generated with CBMPy (0.7.19.631) on Wed, 29 Aug 2018 14:28:46.

The model has 771 reactions, 814 metabolites and 704 genes. Metabolites by compartment: cytoplasm 674, periplasm 111, extracellular 29.
The model file names no subsystems; reactions are grouped by the subsystem or pathway that their identifiers have in BiGG, VMH, KEGG or MetaCyc, so a group may be only a fragment of its pathway.

Subsystems (reactions, genes):
- Cofactor and Prosthetic Group Biosynthesis: 72, 74
- Transport, Inner Membrane: 64, 85
- Nucleotide Salvage Pathway: 59, 26
- Cell Envelope Biosynthesis: 58, 24
- Glycerophospholipid metabolism: 49, 10
- Membrane Lipid Metabolism: 35, 15
- Arginine and proline metabolism: 30, 36
- PHAs Metabolism: 26, 5
- Aromatic Compounds Degradation, B Ketoadipate pathway: 21, 20
- Alternate Carbon Metabolism: 21, 24
- Purine and Pyrimidine Biosynthesis: 20, 18
- Tyrosine, Tryptophan, and Phenylalanine Metabolism: 19, 21
- tRNA charging: 18, 20
- Transport, Outer Membrane Porin: 17, 10
- Histidine metabolism: 15, 16
- Valine, leucine, and isoleucine metabolism: 15, 12
- Oxidative Phosphorylation: 14, 45
- Threonine and Lysine Metabolism: 13, 14
- Pentose phosphate pathway: 12, 10
- Inorganic Ion Transport and Metabolism: 12, 23
- Glycolysis / Gluconeogenesis: 12, 16
- Lysine metabolism: 12, 11
- Citric Acid Cycle: 12, 22
- Methionine Metabolism: 10, 9
- Porphyrin and chlorophyll metabolism: 9, 9
- Alanine and Aspartate Metabolism: 7, 8
- Glycine and Serine Metabolism: 7, 13
- Folate Metabolism: 6, 8
- Glutamate metabolism: 6, 9
- Anaplerotic Reactions: 5, 5
- Pyruvate metabolism: 5, 6
- Tyrosine metabolism: 4, 4
- Transport, Outer Membrane: 4, 4
- Cysteine Metabolism: 4, 5
- Vitamins and Cofactor Biosynthesis: 4, 4
- Valine, leucine and isoleucine degradation: 3, 4
- Glycolysis: 3, 4
- TCA cycle: 3, 4
- Folate biosynthesis: 3, 3
- Glycine, serine and threonine metabolism: 3, 5
- Transport: 3, 9
- Nitrogen metabolism: 3, 4
- Sulfur metabolism: 3, 2
- Purine metabolism: 2, 2
- Glyoxylate Metabolism: 2, 2
- Propanoate metabolism: 2, 3
- Central Metabolism: 2, 3
- Methane metabolism: 2, 8
- Gluconeogenesis: 2, 2
- Transport, ABC system: 2, 12
- Pyrimidine catabolism: 2, 2
- Phenylacetyl-CoA pathway: 2, 5
- Riboflavin metabolism: 2, 4
- Cofactor biosynthesis: Vitamin B12: 2, 2
- ROS Detoxification: 1, 3
- Phenylalanine, tyrosine and tryptophan biosynthesis: 1, 1
- Reactions with no subsystem: 1, 1
- Aromatic Compounds Degradation, Gallic acid Metabolism: 1, 1
- Pyrimidine metabolism: 1, 1
- Glyoxylate and dicarboxylate metabolism: 1, 3
- Benzoate degradation: 1, 2
- Aromatic Acid Breakdown: 1, 1
- Selenoamino acid metabolism: 1, 1
- Transport, extracellular: 1, 1
- Glutathione metabolism: 1, 3
- Alternate Carbon and Nitrogen source, Amines and Polyamines Metabolism: 1, 1
- NAD Metabolism: 1, 1
- Fatty Acid Metabolism: 1, 1
- Homogentisate Pathway: 1, 1
- Phenylalanine metabolism: 1, 5
- IMP Biosynthesis: 1, 2
- Aromatic Compound degradation: 1, 1
- Polyprenyl Metabolism: 1, 1
- Terpenoid backbone biosynthesis: 1, 1
- Cofactor and Prosthetic Group Biosynthesis, Porphyrin and Chlorophyll Metabolism: 1, 1
- Nucleotides: 1, 2
- Butanoate metabolism: 1, 1
- Tetrahydrobiopterin: 1, 1
- UREA CYCLE: 1, 3
- Other Amino Acid Metabolism: 1, 1
- Amino Acid Metabolism: 1, 1
- Amino acid metabolism: Cysteine and Methionine metabolism: 1, 1